One subsystem of RA9 (SystemsBioinformatics/pub-data), a genome-scale metabolic model of Pseudomonas putida KT2440: 3 reactions and 6 genes.

1. 2,3-dihydroxy-isovalerate dehydratase;(R)-2,3-dihydroxy-3-methylbutanoate dehydratase, EC 4.2.1.9
   (2R)-2,3-dihydroxy-3-methylbutanoate -> 3-methyl-2-oxobutanoate + H2O  (system)
   Genes: PP_5128

2. alpha-acetolactate synthase;(S)-2-acetolactate synthase;pyruvate:pyruvate acetaldehydetransferase (decarboxylating), EC 2.2.1.6
   H+ + 2 pyruvate -> (S)-2-acetolactate + CO2  (system)
   Genes: PP_1394 or PP_3723 or PP_4679 or PP_4680

3. 2,3-dihydroxy-isovalerate:NADP+ oxidoreductase (isomerizing);(R)-2,3-dihydroxy-3-methylbutanoate isomeroreductase, EC 1.1.1.86
   (2R)-2,3-dihydroxy-3-methylbutanoate + NADP+ <-> (S)-2-acetolactate + NADPH + H+  (system)
   Genes: PP_4678

Genes: PP_5128, PP_1394, PP_3723, PP_4679, PP_4680, PP_4678

Subsystem: L-valine biosynthesis